SRR9275506.asm1 (Gibbons-Lab/2021_microbiome_course_data): Citric Acid Cycle
Organism: an organism or community that the file does not name
12 reactions and 14 genes.
The model file names no subsystems; reactions are grouped by the subsystem or pathway that their identifiers have in BiGG, VMH, KEGG or MetaCyc, so a group may be only a fragment of its pathway.

reaction | equation | compartment | EC | gene rule | PMID
FRD | FADH2 + Fumarate → FAD + Succinate | cytosol | 1.3.5.1 | k141_57_65 or (k141_57_64 and k141_57_65) | -
SUCOAS: Succinyl-CoA synthetase (ADP-forming) | ATP + CoA + Succinate ⇌ ADP + Phosphate + Succinyl-CoA | cytosol | 6.2.1.5 | k141_33_3 and k141_33_4 | -
FRD2: Fumarate reductase | Fumarate + Menaquinol 8 → Menaquinone 8 + Succinate | cytosol | - | k141_57_65 or (k141_57_64 and k141_57_65) | -
FRD3: Fumarate reductase | 2-Demethylmenaquinol 8 + Fumarate → 2-Demethylmenaquinone 8 + Succinate | cytosol | 1.3.99.1 | k141_57_65 or (k141_57_64 and k141_57_65) | -
MDH: Malate dehydrogenase | L-Malate + NAD+ ⇌ H+ + NADH + Oxaloacetate | cytosol | 1.1.1.299, 1.1.1.37 | k141_16_50 or k141_35_92 | -
CS: Citrate synthase | Acetyl-CoA + H2O + Oxaloacetate → Citrate + CoA + H+ | cytosol | 2.3.3.1, 2.3.3.16, 2.3.3.3 | k141_56_291 | -
ACONT: Aconitate hydratase | Citrate ⇌ Isocitrate | cytosol | 4.2.1.3 | k141_35_157 or k141_56_9 or (k141_56_8 and k141_56_9) | -
ACONTb: Aconitase (half-reaction B, Isocitrate hydro-lyase) | Cis-Aconitate + H2O ⇌ Isocitrate | cytosol | 4.2.1.3 | k141_35_157 or k141_56_9 | -
ICDHyr: Isocitrate dehydrogenase (NADP) | Isocitrate + NADP+ ⇌ 2-Oxoglutarate + CO2 + NADPH | cytosol | 1.1.1.42 | k141_33_36 or k141_8_23 | -
AKGDH: 2-Oxogluterate dehydrogenase | 2-Oxoglutarate + CoA + NAD+ → CO2 + NADH + Succinyl-CoA | cytosol | 1.2.1.52, 1.2.4.2, 1.8.1.4, 2.3.1.61 | k141_28_221 | -
ACONTa: Aconitase (half-reaction A, Citrate hydro-lyase) | Citrate ⇌ Cis-Aconitate + H2O | cytosol | 4.2.1.3 | k141_35_157 or k141_56_9 | -
SUCD1: Succinate dehydrogenase | FADH2 + Fumarate → FAD + Succinate | cytosol | 1.3.5.1 | k141_57_65 or k141_8_28 or (k141_57_64 and k141_57_65) | -

Genes: k141_35_157, k141_56_9, k141_56_8, k141_28_221, k141_56_291, k141_57_65, k141_57_64, k141_33_36, k141_8_23, k141_16_50, k141_35_92, k141_8_28, k141_33_3, k141_33_4